Pathway: Folate transport and metabolism - Candidatus Liberibacter asiaticus gxpsy
KEGG pathway laa04981
Organism: Candidatus Liberibacter asiaticus gxpsy (Prokaryotes > Bacteria > Alphaproteobacteria > Liberibacter)
Derived from the reference map by orthology, which does not show that the pathway is active here.
Class: Organismal Systems > Digestive system

Genes
WSI_02675: 5-formyltetrahydrofolate cyclo-ligase [K01934; EC 6.3.3.2]
WSI_04115: dihydrofolate reductase protein [K00287; EC 1.5.1.3]
WSI_01085: serine hydroxymethyltransferase [K00600; EC 2.1.2.1]
WSI_04110: thymidylate synthase [K00560; EC 2.1.1.45]
